Pathway: ABC transporters - Pseudomonas putida H8234
KEGG pathway pput02010
Organism: Pseudomonas putida H8234 (Prokaryotes > Bacteria > other Gammaproteobacteria > Pseudomonas)
Derived from the reference map by orthology, which does not show that the pathway is active here.
Class: Environmental Information Processing > Membrane transport

The ATP-binding cassette (ABC) transporters form one of the largest known protein families, and are widespread in bacteria, archaea, and eukaryotes. They couple ATP hydrolysis to active transport of a wide variety of substrates such as ions, sugars, lipids, sterols, peptides, proteins, and drugs. The structure of a prokaryotic ABC transporter usually consists of three components; typically two integral membrane proteins each having six transmembrane segments, two peripheral proteins that bind and hydrolyze ATP, and a periplasmic (or lipoprotein) substrate-binding protein. Many of the genes for the three components form operons as in fact observed in many bacterial and archaeal genomes. On the other hand, in a typical eukaryotic ABC transporter, the membrane spanning protein and the ATP-binding protein are fused, forming a multi-domain protein with the membrane-spanning domain (MSD) and the nucleotide-binding domain (NBD).

## Interactions and regulation (reference wiring, genes placed by orthology)
- Sulfate/Thiosulfate is linked to the complex of L483_31010 [cysA] + cysW + L483_31020 [cysU] + L483_23835 [cysP] (relation type not given).
- Orthophosphate is linked to the complex of pstB/L483_10755 [pstB] + L483_10750 [pstA]/L483_31770 [pstA] + L483_10745 [pstC]/L483_31775 [pstC] + L483_10740 [pstS]/L483_19920 [pstS]/L483_31780 [pstS] (relation type not given).
- Orthophosphoric monoester is linked to the complex of artP/L483_04175 [phnC] + L483_04180 [phnE]/L483_04185 [phnE]/L483_10430 [phnE] + L483_04170 [phnD]/L483_10440 [phnD] (relation type not given).
- Lipopolysaccharide is linked to the complex of L483_06420 [wzt] + L483_06415 [wzm] (relation type not given).
- Taurine is linked to the complex of tauB + L483_00895 [tauC] + tauA (relation type not given).
- Alkanesulfonate is linked to the complex of tauB group (tauB, ssuB, L483_00750 [ssuB], L483_00765 [ssuB], L483_10055 [ssuB]) + ssuC group (ssuC, L483_00535 [ssuC], L483_00745 [ssuC], L483_00770 [ssuC], L483_10060 [ssuC], L483_10065 [ssuC]) + L483_00525 [ssuA] group (L483_00525 [ssuA], L483_00740 [ssuA], L483_00775 [ssuA], L483_00925 [ssuA], L483_09585 [ssuA], L483_09590 [ssuA], L483_10175 [ssuA], L483_13525 [ssuA], L483_13700 [ssuA], L483_18480 [ssuA]) (relation type not given).
- L-Glutamate/L-Aspartate is linked to the complex of L483_26125 [gltL] + L483_26115 [gltJ] + L483_26120 [gltK] + L483_26110 [gltI] (relation type not given).
- Spermidine/Putrescine is linked to the complex of L483_21925 [potA] + L483_21935 [potB] + L483_21930 [potC] + L483_21940 [potD] (relation type not given).
- Fe3+ is linked to the complex of L483_26075 [afuC]/L483_30820 [afuC] + L483_29585 [afuB]/L483_30815 [afuB]/L483_31145 [afuB] + L483_29580 [afuA]/L483_30810 [afuA]/L483_31150 [afuA] (relation type not given).
- Molybdate is linked to the complex of L483_21470 [modC] + L483_21465 [modB] + L483_21460 [modA] (relation type not given).
- L-Cystine is linked to the complex of L483_00860 [tcyC] + L483_00865 [tcyB] + L483_00870 [tcyA]/L483_30920 [tcyA] (relation type not given).
- L-Amino acid is linked to the complex of L483_27170 [aapP] + L483_27175 [aapM] + L483_27180 [aapQ] + L483_27185 [aapJ] (relation type not given).
- Lipoprotein is linked to the complex of L483_08020 [lolD] + L483_08015 [lolC_E_F]/L483_08025 [lolC_E_F] (relation type not given).
- Putrescine is linked to the complex of L483_31055 [potI] + potG + L483_04425 [potF] group (L483_04425 [potF], L483_08770 [potF], L483_17730 [potF], L483_19350 [potF], L483_27655 [potF], L483_31070 [potF], L483_31075 [potF], L483_31840 [potF]) + L483_31060 [potH] (relation type not given).
- L-Arginine/L-Ornithine is linked to the complex of L483_24490 [aotP] + L483_24500 [aotQ] + L483_24495 [aotM] + L483_24505 [aotJ] (relation type not given).
- Lipopolysaccharide is linked to the complex of L483_04640 [lptB] + L483_04785 [lptG] + L483_04780 [lptF] (relation type not given).
- Heme is linked to the complex of L483_23950 [ccmA] + L483_23945 [ccmB] + L483_23940 [ccmC] (relation type not given).
- Maltose/Maltodextrin is linked to L483_04940 [msmX] (relation type not given).
- Betaine/Choline/L-Proline is linked to the complex of L483_01500 [proV] + L483_01505 [proW]/L483_18645 [proW] + L483_00025 [proX] group (L483_00025 [proX], L483_01510 [proX], L483_01545 [proX], L483_06235 [proX], L483_18640 [proX]) (relation type not given).
- Betaine/Choline/L-Proline is linked to the complex of L483_04395 [opuA] + L483_04400 [opuBD]/L483_04410 [opuBD] + L483_04405 [opuC] (relation type not given).
- Galactose oligosaccharide/Cyclomaltodextrin/Maltodextrin is linked to L483_04940 [msmX] (relation type not given).
- L-Lysine/L-Arginine/L-Ornithine is linked to the complex of L483_01415 [putative lysine/arginine/ornithine/histidine/octopine transport system permease protein] + L483_01425 [putative lysine/arginine/ornithine/histidine/octopine transport system ATP-binding protein] + L483_01410 [putative lysine/arginine/ornithine/histidine/octopine transport system permease protein] + L483_01420 [putative lysine/arginine/ornithine/histidine/octopine transport system substrate-binding protein] (relation type not given).
- L-Valine/L-Leucine/L-Isoleucine is linked to the complex of L483_14505 [livF] group (L483_14505 [livF], L483_19475 [livF], L483_25760 [livF], L483_29460 [livF]) + livG/L483_14510 [livG]/L483_19480 [livG] + livM/L483_14510 [livG]/L483_29470 [livM] + L483_14515 [livH] group (L483_14515 [livH], L483_19490 [livH], L483_25745 [livH], L483_29475 [livH]) + L483_14520 [livK] group (L483_14520 [livK], L483_19495 [livK], L483_25740 [livK], L483_29480 [livK]) (relation type not given).
- Melibiose/Raffinose/Isomaltotriose is linked to L483_04940 [msmX] (relation type not given).
- Mannitol/D-Sorbitol is linked to L483_04940 [msmX] (relation type not given).
- D-Methionine is linked to the complex of L483_00210 [metN]/L483_00835 [metN] + L483_00205 [metI]/L483_00830 [metI] + L483_00200 [metQ]/L483_00840 [metQ]/L483_30980 [metQ] (relation type not given).
- Urea is linked to the complex of L483_29375 [urtE] + L483_29370 [urtD] + L483_29365 [urtC] + L483_29360 [urtB] + L483_29355 [urtA] (relation type not given).
- Sucrose/Maltose/alpha,alpha-Trehalose is linked to L483_04940 [msmX] (relation type not given).
- Dipeptide/Heme/5-Aminolevulinate is linked to the complex of dppF + dppD + L483_04460 [dppC] + L483_04465 [dppB] + L483_04470 [dppA] group (L483_04470 [dppA], L483_04480 [dppA], L483_04485 [dppA], L483_31570 [dppA]) (relation type not given).
- Cellobiose is linked to L483_04940 [msmX] (relation type not given).
- alpha-1,5-L-Arabinobiose/alpha-1,5-L-Arabinotriose/alpha-1,5-L-Arabinotetraose is linked to L483_04940 [msmX] (relation type not given).
- Chitobiose is linked to L483_04940 [msmX] (relation type not given).
- Phospholipid is linked to the complex of L483_00355 [mlaF]/L483_04665 [mlaF]/L483_20840 [mlaF] + L483_00360 [mlaE]/L483_04670 [mlaE]/L483_20835 [mlaE] + L483_04680 [mlaC] + L483_00350 [mlaD]/L483_04675 [mlaD]/L483_20845 [mlaD] + L483_04685 [mlaB] (relation type not given).
- Vitamin B12 is linked to L483_02755 [btuF] (relation type not given).
- D-Glucose/D-Mannose is linked to the complex of L483_04940 [msmX] + L483_04935 [gtsC] + L483_04930 [gtsB] + L483_04925 [gtsA] (relation type not given).
- Zinc cation is linked to the complex of znuC/L483_19820 [znuC] + znuB/L483_19825 [znuB] + L483_00240 [znuA]/L483_19815 [znuA] (relation type not given).
- AI-2/D-Ribose/D-Xylose is linked to the complex of L483_21235 [rbsA] + L483_21230 [rbsC] + L483_21240 [rbsB] (relation type not given).

## Genes
- L483_23835: sulfate ABC transporter substrate-binding protein [K02048]
- L483_31025: ABC transporter permease [K23163]
- L483_31020: sulfate/thiosulfate transporter subunit [K02046]
- cysW (L483_31015): sulfate/thiosulfate transporter permease subunit [K02047]
- L483_31010: sulfate ABC transporter ATP-binding protein [K02045; EC 7.3.2.3]
- tauA (L483_00905): taurine ABC transporter substrate-binding protein [K15551]
- L483_00895: taurine ABC transporter permease [K15552]
- tauB (L483_00900): taurine ABC transporter ATP-binding protein [K10831; EC 7.6.2.7]
- L483_00525: nitrate ABC transporter substrate-binding protein [K15553]
- L483_00740: nitrate ABC transporter substrate-binding protein [K15553]
- L483_00775: nitrate ABC transporter substrate-binding protein [K15553]
- L483_00925: ABC transporter substrate-binding protein [K15553]
- L483_09585: ABC transporter substrate-binding protein [K15553]
- L483_09590: ABC transporter substrate-binding protein [K15553]
- L483_10175: ABC transporter substrate-binding protein [K15553]
- L483_13525: sulfonate ABC transporter substrate-binding protein [K15553]
- L483_13700: ABC transporter substrate-binding protein [K15553]
- L483_18480: ABC transporter substrate-binding protein [K15553]
- L483_00535: ABC transporter permease [K15554]
- L483_00745: taurine ABC transporter permease [K15554]
- L483_00770: ABC transporter permease [K15554]
- ssuC (L483_00935): sulfonate ABC transporter [K15554]
- L483_10060: ABC transporter permease [K15554]
- L483_10065: ABC transporter permease [K15554]
- tauB (L483_00530): taurine ABC transporter ATP-binding protein [K15555; EC 7.6.2.14]
- L483_00750: spermidine/putrescine ABC transporter ATP-binding protein [K15555; EC 7.6.2.14]
- L483_00765: spermidine/putrescine ABC transporter ATP-binding protein [K15555; EC 7.6.2.14]
- ssuB (L483_00940): aliphatic sulfonate ABC transporter ATP-binding protein [K15555; EC 7.6.2.14]
- L483_10055: ATP-binding protein [K15555; EC 7.6.2.14]
- L483_21460: molybdate ABC transporter substrate-binding protein [K02020]
- L483_21465: molybdenum ABC transporter permease [K02018]
- L483_21470: molybdenum ABC transporter ATP-binding protein [K02017; EC 7.3.2.5]
- L483_29580: sugar ABC transporter substrate-binding protein [K02012]
- L483_30810: phosphonate ABC transporter substrate-binding protein [K02012]
- L483_31150: iron ABC transporter substrate-binding protein [K02012]
- L483_29585: iron ABC transporter permease [K02011]
- L483_30815: phosphonate ABC transporter permease [K02011]
- L483_31145: FeT family ferric iron ABC transporter permease [K02011]
- L483_26075: iron ABC transporter ATP-binding protein [K02010; EC 7.2.2.7]
- L483_30820: sulfate ABC transporter ATP-binding protein [K02010; EC 7.2.2.7]
- L483_21940: ABC transporter substrate-binding protein [K11069]
- L483_21930: polyamine ABC transporter permease [K11070]
- L483_21935: spermidine/putrescine ABC transporter permease [K11071]
- L483_21925: spermidine/putrescine ABC transporter ATP-binding protein [K11072; EC 7.6.2.11]
- L483_04425: ABC transporter substrate-binding protein [K11073]
- L483_08770: putrescine/spermidine ABC transporter substrate-binding protein [K11073]
- L483_17730: ABC transporter substrate-binding protein [K11073]
- L483_19350: polyamine ABC transporter substrate-binding protein [K11073]
- L483_27655: ABC transporter substrate-binding protein [K11073]
- L483_31070: putrescine/spermidine ABC transporter substrate-binding protein [K11073]
- L483_31075: putrescine/spermidine ABC transporter substrate-binding protein [K11073]
- L483_31840: ABC transporter substrate-binding protein [K11073]
- L483_31055: putrescine/spermidine ABC transporter permease [K11074]
- L483_31060: putrescine/spermidine ABC transporter permease [K11075]
- potG (L483_31065): putrescine/spermidine ABC transporter ATP-binding protein [K11076; EC 7.6.2.16]
- L483_00025: glycine/betaine ABC transporter substrate-binding protein [K02002]
- L483_01510: glycine/betaine ABC transporter substrate-binding protein [K02002]
- L483_01545: glycine/betaine ABC transporter substrate-binding protein [K02002]
- L483_06235: glycine/betaine ABC transporter substrate-binding protein [K02002]
- L483_18640: histidine ABC transporter substrate-binding protein [K02002]
- L483_01505: ABC transporter permease [K02001]
- L483_18645: ABC transporter permease [K02001]
- L483_01500: ABC transporter ATP-binding protein [K02000; EC 7.6.2.9]
- L483_04405: glycine/betaine ABC transporter substrate-binding protein [K05845]
- L483_04400: choline ABC transporter permease [K05846]
- L483_04410: glycine/betaine ABC transporter permease [K05846]
- L483_04395: glycine/betaine ABC transporter ATP-binding protein [K05847; EC 7.6.2.9]
- L483_04940: spermidine/putrescine ABC transporter ATP-binding protein [K10112; EC 7.5.2.-]
- L483_04680: toluene tolerance protein [K07323]
- L483_00350: ABC transporter permease [K02067]
- L483_04675: organic solvent ABC transporter substrate-binding protein [K02067]
- L483_20845: organic solvent ABC transporter substrate-binding protein [K02067]
- L483_00360: ABC transporter permease [K02066]
- L483_04670: ABC transporter permease [K02066]
- L483_20835: ABC transporter permease [K02066]
- L483_04685: anti-sigma factor antagonist [K07122]
- L483_00355: cell division protein FtsE [K02065]
- L483_04665: organic solvent ABC transporter ATP-binding protein [K02065]
- L483_20840: organic solvent ABC transporter ATP-binding protein [K02065]
- L483_04925: sugar ABC transporter substrate-binding protein [K17315]
- L483_04930: sugar ABC transporter permease [K17316]
- L483_04935: sugar ABC transporter permease [K17317]
- L483_21240: LacI family transcriptional regulator [K10439]
- L483_21230: ABC transporter permease [K10440]
- L483_21235: ribose ABC transporter ATPase [K10441; EC 7.5.2.7]
- L483_21215: D-ribose pyranase [K06726; EC 5.4.99.62]
- L483_10740: phosphate ABC transporter substrate-binding protein [K02040]
- L483_19920: membrane protein [K02040]
- L483_31780: phosphate-binding protein [K02040]
- L483_10745: phosphate ABC transporter permease [K02037]
- L483_31775: phosphate ABC transporter permease [K02037]
- L483_10750: phosphate ABC transporter permease [K02038]
- L483_31770: phosphate ABC transporter permease [K02038]
- L483_10755: phosphate ABC transporter ATP-binding protein [K02036; EC 7.3.2.1]
- pstB (L483_31765): phosphate ABC transporter ATP-binding protein [K02036; EC 7.3.2.1]
- L483_04170: phosphonate ABC transporter substrate-binding protein [K02044]
- L483_10440: phosphonate ABC transporter substrate-binding protein [K02044]
- L483_04180: ABC transporter permease [K02042]
- L483_04185: phosphonate ABC transporter permease [K02042]
- L483_10430: phosphonate ABC transporter permease [K02042]
- L483_04175: phosphonate ABC transporter [K02041; EC 7.3.2.2]
- artP (L483_10435): arginine ABC transporter ATP-binding protein [K02041; EC 7.3.2.2]
- L483_26110: ABC transporter [K10001]
- L483_26120: glutamate/aspartate transporter permease GltK [K10002]
- L483_26115: amino acid ABC transporter permease [K10003]
- L483_26125: amino acid ABC transporter ATPase [K10004; EC 7.4.2.1]
- L483_27185: amino acid ABC transporter substrate-binding protein [K09969]
- L483_27180: amino acid ABC transporter permease [K09970]
- L483_27175: amino acid ABC transporter permease [K09971]
- L483_27170: methionine ABC transporter ATP-binding protein [K09972; EC 7.4.2.1]
- L483_00870: cystine transporter subunit [K02424]
- L483_30920: ABC transporter substrate-binding protein [K02424]
- L483_00865: amino acid ABC transporter permease [K10009]
- L483_00860: amino acid ABC transporter ATP-binding protein [K10010; EC 7.4.2.1]
- L483_24505: ABC transporter substrate-binding protein [K10022]
- L483_24495: ABC transporter permease [K10023]
- L483_24500: histidine/lysine/arginine/ornithine ABC transporter permease HisQ [K10024]
- L483_24490: histidine ABC transporter ATP-binding protein [K10025; EC 7.4.2.1]
- L483_01420: amino acid ABC transporter [K23055]
- L483_01415: histidine/lysine/arginine/ornithine ABC transporter permease HisQ [K23056]
- L483_01410: ABC transporter permease [K23057]
- L483_01425: ATP-binding protein [K23058; EC 7.4.2.1]
- L483_14520: amino acid-binding protein [K01999]
- L483_19495: amino acid ABC transporter substrate-binding protein [K01999]
- L483_25740: amino acid ABC transporter substrate-binding protein [K01999]
- L483_29480: ABC transporter [K01999]
- L483_14515: branched-chain amino acid ABC transporter permease [K01997]
- L483_19490: branched-chain amino acid transporter permease subunit LivH [K01997]
- L483_25745: branched-chain amino acid transporter permease subunit LivH [K01997]
- L483_29475: branched-chain amino acid transporter permease subunit LivH [K01997]
- L483_14510: branched-chain amino acid ABC transporter ATP-binding protein [K01995, K01998]
- livM (L483_19485): leucine/isoleucine/valine transporter permease subunit [K01998]
- livM (L483_25750): leucine/isoleucine/valine transporter permease subunit [K01998]
- L483_29470: branched-chain amino acid ABC transporter permease [K01998]
- L483_19480: ABC transporter [K01995]
- livG (L483_25755): amino acid ABC transporter ATP-binding protein [K01995]
- livG (L483_29465): amino acid ABC transporter ATP-binding protein [K01995]
- L483_14505: amino acid ABC transporter ATPase [K01996]
- L483_19475: amino acid ABC transporter ATPase [K01996]
- L483_25760: amino acid ABC transporter ATPase [K01996]
- L483_29460: amino acid ABC transporter ATPase [K01996]
- L483_00200: methionine ABC transporter substrate-binding protein [K02073]
- L483_00840: methionine ABC transporter substrate-binding protein [K02073]
- L483_30980: methionine ABC transporter substrate-binding protein [K02073]
- L483_00205: metal ABC transporter permease [K02072]
- L483_00830: metal ABC transporter permease [K02072]
- L483_00210: methionine ABC transporter ATP-binding protein [K02071]
- L483_00835: methionine ABC transporter ATP-binding protein [K02071]
- L483_29355: branched-chain amino acid ABC transporter substrate-binding protein [K11959]
- L483_29360: urea ABC transporter permease [K11960]
- L483_29365: amino acid ABC transporter permease [K11961]
- L483_29370: urea ABC transporter ATP-binding protein [K11962]
- L483_29375: urea ABC transporter ATP-binding protein [K11963]
- L483_04470: peptide ABC transporter substrate-binding protein [K12368]
- L483_04480: ABC transporter [K12368]
- L483_04485: ABC transporter [K12368]
- L483_31570: peptide ABC transporter substrate-binding protein [K12368]
- L483_04465: peptide ABC transporter permease [K12369]
- L483_04460: peptide ABC transporter [K12370]
- dppD (L483_04455): peptide ABC transporter ATP-binding protein [K12371]
- dppF (L483_04450): peptide ABC transporter ATP-binding protein [K12372]
- L483_18010: ABC transporter substrate-binding protein [K13893]
- L483_23080: hypothetical protein [K13893]
- L483_23085: hypothetical protein [K13893]
- L483_18015: microcin C ABC transporter permease YejB [K13894]
- L483_23090: microcin C ABC transporter permease YejB [K13894]
- L483_18020: ABC transporter permease [K13895]
- L483_23095: ABC transporter permease [K13895]
- L483_23100: microcin C ABC transporter ATP-binding protein YejF [K13896]
- L483_02755: iron-hydroxamate ABC transporter substrate-binding protein [K06858]
- L483_00240: ABC transporter substrate-binding protein [K09815]
- L483_19815: ABC transporter substrate-binding protein [K09815]
- znuB (L483_00225): zinc transporter [K09816]
- L483_19825: zinc ABC transporter permease [K09816]
- znuC (L483_00230): zinc transporter [K09817; EC 7.2.2.20]
- L483_19820: manganese ABC transporter ATP-binding protein [K09817; EC 7.2.2.20]
- L483_06415: Wzm [K09690]
- L483_06420: sugar ABC transporter ATP-binding protein [K09691; EC 7.5.2.14]
- L483_08015: multidrug ABC transporter substrate-binding protein [K09808]
- L483_08025: multidrug ABC transporter substrate-binding protein [K09808]
- L483_08020: ABC transporter [K09810; EC 7.6.2.-]
- L483_23935: hemagglutination activity protein [K02196]
- L483_23940: heme ABC transporter permease [K02195]
- L483_23945: Heme exporter protein B [K02194]
- L483_23950: cytochrome C biogenesis protein CcmA [K02193; EC 7.6.2.5]
- L483_04780: permease [K07091]
- L483_04785: permease [K11720]
- L483_04640: lipopolysaccharide ABC transporter ATP-binding protein [K06861; EC 7.5.2.5]
- L483_30690: cell division protein FtsX [K09811]
- L483_30695: cell division protein FtsE [K09812]
- L483_29810: ATP-binding protein [K11085; EC 7.5.2.6]
- L483_10565: multidrug ABC transporter ATP-binding protein [K18893]
- L483_24800: multidrug ABC transporter ATP-binding protein [K18893]
- L483_00510: ABC transporter [K12541]
- L483_04065: ATP-binding protein [K12541]
- L483_06535: peptidase [K12536]
- L483_20675: peptidase [K12536]
- L483_23395: macrolide ABC transporter ATP-binding protein [K05685; EC 7.6.2.-]
- L483_23430: cyclic peptide transporter [K06160]
- L483_09015: multidrug ABC transporter ATP-binding protein [K02471]

## Compounds on the reference map, across all species
Orthophosphate; L-Glutamate; D-Glucose; Heme; Manganese; Glycine; Zinc cation; L-Alanine; L-Lysine; L-Aspartate; Glutathione; Sulfate; L-Arginine; L-Glutamine; L-Serine; Copper; L-Ornithine; L-Phenylalanine; Urea; Nitrite; Sucrose; sn-Glycerol 3-phosphate; D-Fructose; Oligopeptide; Dipeptide; Choline; Glycerol; Biotin; D-Ribose; L-Leucine; Putrescine; L-Histidine; myo-Inositol; N-Acetyl-D-glucosamine; L-Proline; L-Amino acid; D-Mannose; Cobalt ion; D-Xylose; L-Valine; Cellobiose; L-Threonine; Maltose; Adenosine; Lactose; Nitrate; Taurine; Riboflavin; L-Arabinose; HCO3-; Nickel; Inosine; Uridine; Spermidine; Thiosulfate; Deoxyguanosine; D-Galacturonate; Lipopolysaccharide; Thiamine; Xylitol; Guanosine; Mannitol; L-Isoleucine; 5-Aminolevulinate; Pectate; Cytidine; Carnitine; L-Cystine; Raffinose; Erythritol; Deoxyuridine; Deoxyadenosine; Betaine; D-Sorbitol; D-Methionine; Phospholipid; Deoxycytidine; Choline sulfate; Cyclomaltodextrin; alpha,alpha-Trehalose; Orthophosphoric monoester; Hydroxyproline; Inositol 1-phosphate; 4-Trimethylammoniobutanoate; 4-Amino-5-hydroxymethyl-2-methylpyrimidine; Sodium cation; Cyanate; D-Allose; Phthalate; Xylobiose; Bacitracin; Chitobiose; Nopaline; D-Rhamnose; Xanthosine; Lipoprotein; Maltotriose; Maltodextrin; Oleandomycin; Isomaltotriose; Digalacturonate; 2-Aminoethylphosphonate; Galactose oligosaccharide; Methyl beta-D-galactoside; (E)-4-(Trimethylammonio)but-2-enoate; Octopine; Ciprofloxacin; Melibiose; Deoxyinosine; Vitamin B12; Fe(III)hydroxamate; Fe(III)dicitrate; Fe-enterobactin; Molybdate; Norfloxacin; Capsular polysaccharide; Lipo-oligosaccharide; Teichoic acid; Hemine; Sparfloxacin; Moxifloxacin; Polymyxin B; Colistin sulfate; Fe2+; Fe3+; Alkanesulfonate; Coelichelin; AI-2; Mannopine; Nickel(2+); N-Formyl-4-amino-5-aminomethyl-2-methylpyrimidine; alpha-1,5-L-Arabinobiose; alpha-1,5-L-Arabinotriose; alpha-1,5-L-Arabinotetraose; Aldotetraouronic acid; Tungstate; D-Galactofuranose; S-Methyl-L-cysteine; Maltotetraose
